One subsystem of SRR9206304.asm1 (Gibbons-Lab/2021_microbiome_course_data), a genome-scale metabolic model of an organism or community that the file does not name: 27 reactions and 20 genes.
The model file names no subsystems; reactions are grouped by the subsystem or pathway that their identifiers have in BiGG, VMH, KEGG or MetaCyc, so a group may be only a fragment of its pathway.

1. 4-aminobutyrate transaminase, EC 2.6.1.19
   4-Aminobutanoate + 2-Oxoglutarate → L-Glutamate + Succinic semialdehyde  (cytosol)
   Genes: k141_124_77

2. Acetylornithine transaminase, EC 2.6.1.11
   N2-Acetyl-L-ornithine + 2-Oxoglutarate ⇌ N-Acetyl-L-glutamate 5-semialdehyde + L-Glutamate  (cytosol)
   Genes: k141_124_77

3. N-acetyl-g-glutamyl-phosphate reductase, EC 1.2.1.38
   N-Acetyl-L-glutamate 5-semialdehyde + NADP+ + Phosphate ⇌ N-Acetyl-L-glutamyl 5-phosphate + H+ + NADPH  (cytosol)
   Genes: k141_124_76

4. N-acetylornithine deacetylase
   N-Acetyl-L-glutamate 5-semialdehyde + H2O → Acetate + L-Glutamate 5-semialdehyde  (cytosol)
   Genes: k141_229_5

5. L-glutamate 5-semialdehyde dehydratase (spontaneous)
   L-Glutamate 5-semialdehyde → 1-Pyrroline-5-carboxylate + H2O + H+  (cytosol)
   Genes: none (spontaneous)

6. Pyrroline-5-carboxylate reductase, EC 1.5.1.2
   1-Pyrroline-5-carboxylate + 2 H+ + NADPH → NADP+ + L-Proline  (cytosol)
   Genes: k141_124_78

7. Pyrroline-5-carboxylate reductase(nadh), EC 1.5.1.2, 1.5.99.8
   1-Pyrroline-5-carboxylate + 2 H+ + NADH → NAD+ + L-Proline  (cytosol)
   Genes: k141_124_78

8. Ornithine transaminase, EC 2.6.1.13
   2-Oxoglutarate + Ornithine ⇌ L-Glutamate 5-semialdehyde + L-Glutamate  (cytosol)
   Genes: k141_124_77

9. Glutamate 5-kinase, EC 2.7.2.11
   ATP + L-Glutamate → ADP + L-Glutamate 5-phosphate  (cytosol)
   Genes: k141_148_24 or k141_148_25

10. Glutamate-5-semialdehyde dehydrogenase, EC 1.2.1.41
   L-Glutamate 5-phosphate + H+ + NADPH → L-Glutamate 5-semialdehyde + NADP+ + Phosphate  (cytosol)
   Genes: k141_148_25

11. Glutamate 5 semialdehyde dehydrogenase, EC 1.2.1.41
   L-Glutamate 5-phosphate + H+ + NADH → L-Glutamate 5-semialdehyde + NAD+ + Phosphate  (cytosol)
   Genes: k141_148_25

12. Acetylglutamate kinase, EC 2.7.2.8
   N-Acetyl-L-glutamate + ATP → N-Acetyl-L-glutamyl 5-phosphate + ADP  (cytosol)
   Genes: k141_115_36

13. Acetylornithine deacetylase, EC 3.5.1.14, 3.5.1.16
   N2-Acetyl-L-ornithine + H2O → Acetate + Ornithine  (cytosol)
   Genes: k141_229_5 or k141_37_7

14. Ornithine carbamoyltransferase, EC 2.1.3.3
   Carbamoyl phosphate + Ornithine ⇌ L-Citrulline + H+ + Phosphate  (cytosol)
   Genes: k141_148_26

15. Argininosuccinate synthase, EC 6.3.4.5
   L-Aspartate + ATP + L-Citrulline → AMP + N(omega)-(L-Arginino)succinate + H+ + Diphosphate  (cytosol)
   Genes: k141_124_75 or k141_148_9

16. Argininosuccinate lyase, EC 4.3.2.1
   N(omega)-(L-Arginino)succinate ⇌ L-Arginine + Fumarate  (cytosol)
   Genes: k141_148_9

17. Arginine decarboxylase, EC 4.1.1.19
   L-Arginine + H+ → Agmatine + CO2  (cytosol)
   Genes: k141_115_37

18. L Arginine pyruvate transaminase, EC 2.6.1.84
   L-Arginine + Pyruvate ⇌ 2-Oxoarginine + L-Alanine  (cytosol)
   Genes: k141_167_6

19. Aminopeptidase (pro-gly)
   H2O + L-Prolinylglycine → Glycine + L-Proline  (cytosol)
   Genes: k141_183_6 or k141_85_17

20. Arginine decarboxylase, EC 4.1.1.19
   L-Arginine + H+ → Agmatine + CO2  (periplasm)
   Genes: k141_115_37

21. Carbamoyl-phosphate synthase (glutamine-hydrolysing), EC 6.3.5.5
   2 ATP + L-Glutamine + H2O + Bicarbonate → 2 ADP + Carbamoyl phosphate + L-Glutamate + 2 H+ + Phosphate  (cytosol)
   Genes: k141_269_16 or k141_269_17 or (k141_269_16 and k141_269_17) or (k141_269_17 and k141_55_88)

22. Trans-4-Hydroxy-L-proline:NAD+ 5-oxidoreductase Arginine and proline metabolism EC:1.5.1.2, EC 1.5.1.12
   Trans 4 Hydroxy L proline + NAD+ ⇌ L 1 Pyrroline 3 hydroxy 5 carboxylate + 2 H+ + NADH  (cytosol)

23. L-1-pyrroline-3-hydroxy-5-carboxylate dehydrogenase, EC 1.2.1.88, 1.5.1.12
   L 1 Pyrroline 3 hydroxy 5 carboxylate + 2 H2O + NAD+ → L erythro 4 Hydroxyglutamate + H+ + NADH  (cytosol)

24. L erythro 4 Hydroxyglutamate2 oxoglutarate aminotransferase, EC 2.6.1.23
   2-Oxoglutarate + L erythro 4 Hydroxyglutamate → 4 Hydroxy 2 oxoglutarate + L-Glutamate  (cytosol)
   Genes: k141_218_15 or k141_71_10

25. 5-methylthioribose kinase, EC 2.7.1.100
   5-Methylthio-D-ribose + ATP → 5-Methylthio-5-deoxy-D-ribose 1-phosphate + ADP + H+  (cytosol)

26. 5-methylthioribose-1-phosphate isomerase, EC 5.3.1.23
   5-Methylthio-5-deoxy-D-ribose 1-phosphate ⇌ 5-Methylthio-5-deoxy-D-ribulose 1-phosphate  (cytosol)

27. 5-Methylthio-5-deoxy-D-ribulose 1-phosphate dehydratase, EC 4.2.1.109
   5-Methylthio-5-deoxy-D-ribulose 1-phosphate → 2,3-diketo-5-methylthio-1-phosphopentane + H2O  (cytosol)

Genes: k141_124_77, k141_115_36, k141_229_5, k141_37_7, k141_124_76, k141_183_6, k141_85_17, k141_115_37, k141_148_9, k141_124_75, k141_167_6, k141_269_16, k141_269_17, k141_55_88, k141_218_15, k141_71_10, k141_148_25, k141_148_24, k141_148_26, k141_124_78

Subsystem: Arginine and proline metabolism